Fatty acid metabolism - Populus trichocarpa (black cottonwood)
KEGG pathway pop01212
Organism: Populus trichocarpa (black cottonwood) (Eukaryotes > Plants > Eudicots > Willow family)
Genes are placed on KEGG's reference pathway by orthology. The organism may not use every step.
Class: Pathway map

## Fatty acid biosynthesis, elongation (module M00083, complete in this genome)
1. Acetyl-[acyl-carrier protein] + Malonyl-[acyl-carrier protein] => Acetoacetyl-[acp]. Acetyl-[acyl-carrier protein] + Malonyl-[acyl-carrier protein] <=> Acetoacetyl-[acp] + CO2 + Acyl-carrier protein (R04355, EC 2.3.1.179). Catalysed by 3-oxoacyl-[acyl-carrier-protein] synthase II: 18100296, 7458279, 7462999, 7465326, 7467069, 7483587, 7490534.
2. Acetoacetyl-[acp] => (3R)-3-Hydroxybutanoyl-[acyl-carrier protein]. (3R)-3-Hydroxybutanoyl-[acyl-carrier protein] + NADP+ <=> Acetoacetyl-[acp] + NADPH + H+ (R04533, EC 1.1.1.100). Catalysed by 3-oxoacyl-[acyl-carrier protein] reductase: 18108234, 7453591, 7460034, 7480928, 7489673, 7489674.
3. (3R)-3-Hydroxybutanoyl-[acyl-carrier protein] => But-2-enoyl-[acyl-carrier protein]. (3R)-3-Hydroxybutanoyl-[acyl-carrier protein] <=> But-2-enoyl-[acyl-carrier protein] + H2O (R04428, EC 4.2.1.59). Catalysed by 3-hydroxyacyl-[acyl-carrier-protein] dehydratase: 7461544.
4. But-2-enoyl-[acyl-carrier protein] => Butyryl-[acp]. Butyryl-[acp] + NAD+ <=> But-2-enoyl-[acyl-carrier protein] + NADH + H+ (R04429, EC 1.3.1.9). Catalysed by enoyl-[acyl-carrier protein] reductase I: 127905084, 7455770, 7461391, 7483981. Alternatively: Butyryl-[acp] + NADP+ <=> But-2-enoyl-[acyl-carrier protein] + NADPH + H+ (R04430, EC 1.3.1.10, 1.3.1.-). Catalysed by enoyl-[acyl-carrier protein] reductase I: 127905084, 7455770, 7461391, 7483981; mitochondrial enoyl-[acyl-carrier protein] reductase / trans-2-enoyl-CoA reductase: 18095021.
5. Butyryl-[acp] + Malonyl-[acyl-carrier protein] => 3-Oxohexanoyl-[acp]. Butyryl-[acp] + Malonyl-[acyl-carrier protein] <=> 3-Oxohexanoyl-[acp] + CO2 + Acyl-carrier protein (R04952, EC 2.3.1.179). Catalysed by 3-oxoacyl-[acyl-carrier-protein] synthase II: 18100296, 7458279, 7462999, 7465326, 7467069, 7483587, 7490534.
6. 3-Oxohexanoyl-[acp] => (3R)-3-Hydroxyhexanoyl-[acyl-carrier protein]. (3R)-3-Hydroxyhexanoyl-[acyl-carrier protein] + NADP+ <=> 3-Oxohexanoyl-[acp] + NADPH + H+ (R04953, EC 1.1.1.100). Catalysed by 3-oxoacyl-[acyl-carrier protein] reductase: 18108234, 7453591, 7460034, 7480928, 7489673, 7489674.
7. (3R)-3-Hydroxyhexanoyl-[acyl-carrier protein] => trans-Hex-2-enoyl-[acp]. (3R)-3-Hydroxyhexanoyl-[acyl-carrier protein] <=> trans-Hex-2-enoyl-[acp] + H2O (R04954, EC 4.2.1.59). Catalysed by 3-hydroxyacyl-[acyl-carrier-protein] dehydratase: 7461544.
8. trans-Hex-2-enoyl-[acp] => Hexanoyl-[acp]. Hexanoyl-[acp] + NAD+ <=> trans-Hex-2-enoyl-[acp] + NADH + H+ (R04955, EC 1.3.1.9). Catalysed by enoyl-[acyl-carrier protein] reductase I: 127905084, 7455770, 7461391, 7483981. Alternatively: Hexanoyl-[acp] + NADP+ <=> trans-Hex-2-enoyl-[acp] + NADPH + H+ (R04956, EC 1.3.1.10, 1.3.1.-). Catalysed by enoyl-[acyl-carrier protein] reductase I: 127905084, 7455770, 7461391, 7483981; mitochondrial enoyl-[acyl-carrier protein] reductase / trans-2-enoyl-CoA reductase: 18095021.
9. Hexanoyl-[acp] + Malonyl-[acyl-carrier protein] => 3-Oxooctanoyl-[acp]. Hexanoyl-[acp] + Malonyl-[acyl-carrier protein] <=> 3-Oxooctanoyl-[acp] + CO2 + Acyl-carrier protein (R04957, EC 2.3.1.179). Catalysed by 3-oxoacyl-[acyl-carrier-protein] synthase II: 18100296, 7458279, 7462999, 7465326, 7467069, 7483587, 7490534.
10. 3-Oxooctanoyl-[acp] => (3R)-3-Hydroxyoctanoyl-[acyl-carrier protein]. (3R)-3-Hydroxyoctanoyl-[acyl-carrier protein] + NADP+ <=> 3-Oxooctanoyl-[acp] + NADPH + H+ (R04536, EC 1.1.1.100). Catalysed by 3-oxoacyl-[acyl-carrier protein] reductase: 18108234, 7453591, 7460034, 7480928, 7489673, 7489674.
11. (3R)-3-Hydroxyoctanoyl-[acyl-carrier protein] => trans-Oct-2-enoyl-[acp]. (3R)-3-Hydroxyoctanoyl-[acyl-carrier protein] <=> trans-Oct-2-enoyl-[acp] + H2O (R04537, EC 4.2.1.59). Catalysed by 3-hydroxyacyl-[acyl-carrier-protein] dehydratase: 7461544.
12. trans-Oct-2-enoyl-[acp] => Octanoyl-[acp]. Octanoyl-[acp] + NAD+ <=> trans-Oct-2-enoyl-[acp] + NADH + H+ (R04958, EC 1.3.1.9). Catalysed by enoyl-[acyl-carrier protein] reductase I: 127905084, 7455770, 7461391, 7483981. Alternatively: Octanoyl-[acp] + NADP+ <=> trans-Oct-2-enoyl-[acp] + NADPH + H+ (R04959, EC 1.3.1.10, 1.3.1.-). Catalysed by enoyl-[acyl-carrier protein] reductase I: 127905084, 7455770, 7461391, 7483981; mitochondrial enoyl-[acyl-carrier protein] reductase / trans-2-enoyl-CoA reductase: 18095021.
13. Octanoyl-[acp] + Malonyl-[acyl-carrier protein] => 3-Oxodecanoyl-[acp]. Octanoyl-[acp] + Malonyl-[acyl-carrier protein] <=> 3-Oxodecanoyl-[acp] + CO2 + Acyl-carrier protein (R04960, EC 2.3.1.179). Catalysed by 3-oxoacyl-[acyl-carrier-protein] synthase II: 18100296, 7458279, 7462999, 7465326, 7467069, 7483587, 7490534.
14. 3-Oxodecanoyl-[acp] => (3R)-3-Hydroxydecanoyl-[acyl-carrier protein]. (3R)-3-Hydroxydecanoyl-[acyl-carrier protein] + NADP+ <=> 3-Oxodecanoyl-[acp] + NADPH (R04534, EC 1.1.1.100). Catalysed by 3-oxoacyl-[acyl-carrier protein] reductase: 18108234, 7453591, 7460034, 7480928, 7489673, 7489674.
15. (3R)-3-Hydroxydecanoyl-[acyl-carrier protein] => trans-Dec-2-enoyl-[acp]. (3R)-3-Hydroxydecanoyl-[acyl-carrier protein] <=> trans-Dec-2-enoyl-[acp] + H2O (R04535, EC 4.2.1.59). Catalysed by 3-hydroxyacyl-[acyl-carrier-protein] dehydratase: 7461544.
16. trans-Dec-2-enoyl-[acp] => Decanoyl-[acp]. Decanoyl-[acp] + NAD+ <=> trans-Dec-2-enoyl-[acp] + NADH + H+ (R04961, EC 1.3.1.9). Catalysed by enoyl-[acyl-carrier protein] reductase I: 127905084, 7455770, 7461391, 7483981. Alternatively: Decanoyl-[acp] + NADP+ <=> trans-Dec-2-enoyl-[acp] + NADPH + H+ (R04962, EC 1.3.1.10, 1.3.1.-). Catalysed by enoyl-[acyl-carrier protein] reductase I: 127905084, 7455770, 7461391, 7483981; mitochondrial enoyl-[acyl-carrier protein] reductase / trans-2-enoyl-CoA reductase: 18095021.
17. Decanoyl-[acp] + Malonyl-[acyl-carrier protein] => 3-Oxododecanoyl-[acp]. Decanoyl-[acp] + Malonyl-[acyl-carrier protein] <=> 3-Oxododecanoyl-[acp] + CO2 + Acyl-carrier protein (R04963, EC 2.3.1.179). Catalysed by 3-oxoacyl-[acyl-carrier-protein] synthase II: 18100296, 7458279, 7462999, 7465326, 7467069, 7483587, 7490534.
18. 3-Oxododecanoyl-[acp] => (3R)-3-Hydroxydodecanoyl-[acyl-carrier protein]. (3R)-3-Hydroxydodecanoyl-[acyl-carrier protein] + NADP+ <=> 3-Oxododecanoyl-[acp] + NADPH + H+ (R04964, EC 1.1.1.100). Catalysed by 3-oxoacyl-[acyl-carrier protein] reductase: 18108234, 7453591, 7460034, 7480928, 7489673, 7489674.
19. (3R)-3-Hydroxydodecanoyl-[acyl-carrier protein] => trans-Dodec-2-enoyl-[acp]. (3R)-3-Hydroxydodecanoyl-[acyl-carrier protein] <=> trans-Dodec-2-enoyl-[acp] + H2O (R04965, EC 4.2.1.59). Catalysed by 3-hydroxyacyl-[acyl-carrier-protein] dehydratase: 7461544.
20. trans-Dodec-2-enoyl-[acp] => Dodecanoyl-[acyl-carrier protein]. Dodecanoyl-[acyl-carrier protein] + NAD+ <=> trans-Dodec-2-enoyl-[acp] + NADH + H+ (R04724, EC 1.3.1.9). Catalysed by enoyl-[acyl-carrier protein] reductase I: 127905084, 7455770, 7461391, 7483981. Alternatively: Dodecanoyl-[acyl-carrier protein] + NADP+ <=> trans-Dodec-2-enoyl-[acp] + NADPH + H+ (R04725, EC 1.3.1.10, 1.3.1.-). Catalysed by enoyl-[acyl-carrier protein] reductase I: 127905084, 7455770, 7461391, 7483981; mitochondrial enoyl-[acyl-carrier protein] reductase / trans-2-enoyl-CoA reductase: 18095021.
21. Dodecanoyl-[acyl-carrier protein] + Malonyl-[acyl-carrier protein] => 3-Oxotetradecanoyl-[acp]. Dodecanoyl-[acyl-carrier protein] + Malonyl-[acyl-carrier protein] <=> 3-Oxotetradecanoyl-[acp] + CO2 + Acyl-carrier protein (R04726, EC 2.3.1.179). Catalysed by 3-oxoacyl-[acyl-carrier-protein] synthase II: 18100296, 7458279, 7462999, 7465326, 7467069, 7483587, 7490534.
22. 3-Oxotetradecanoyl-[acp] => (3R)-3-Hydroxytetradecanoyl-[acyl-carrier protein]. (3R)-3-Hydroxytetradecanoyl-[acyl-carrier protein] + NADP+ <=> 3-Oxotetradecanoyl-[acp] + NADPH + H+ (R04566, EC 1.1.1.100). Catalysed by 3-oxoacyl-[acyl-carrier protein] reductase: 18108234, 7453591, 7460034, 7480928, 7489673, 7489674.
23. (3R)-3-Hydroxytetradecanoyl-[acyl-carrier protein] => trans-Tetradec-2-enoyl-[acp]. (3R)-3-Hydroxytetradecanoyl-[acyl-carrier protein] <=> trans-Tetradec-2-enoyl-[acp] + H2O (R04568, EC 4.2.1.59). Catalysed by 3-hydroxyacyl-[acyl-carrier-protein] dehydratase: 7461544.
24. trans-Tetradec-2-enoyl-[acp] => Tetradecanoyl-[acp]. Tetradecanoyl-[acp] + NAD+ <=> trans-Tetradec-2-enoyl-[acp] + NADH + H+ (R04966, EC 1.3.1.9). Catalysed by enoyl-[acyl-carrier protein] reductase I: 127905084, 7455770, 7461391, 7483981. Alternatively: Tetradecanoyl-[acp] + NADP+ <=> trans-Tetradec-2-enoyl-[acp] + NADPH + H+ (R04967, EC 1.3.1.10, 1.3.1.-). Catalysed by enoyl-[acyl-carrier protein] reductase I: 127905084, 7455770, 7461391, 7483981; mitochondrial enoyl-[acyl-carrier protein] reductase / trans-2-enoyl-CoA reductase: 18095021.
25. Tetradecanoyl-[acp] + Malonyl-[acyl-carrier protein] => 3-Oxohexadecanoyl-[acp]. Tetradecanoyl-[acp] + Malonyl-[acyl-carrier protein] <=> 3-Oxohexadecanoyl-[acp] + CO2 + Acyl-carrier protein (R04968, EC 2.3.1.179). Catalysed by 3-oxoacyl-[acyl-carrier-protein] synthase II: 18100296, 7458279, 7462999, 7465326, 7467069, 7483587, 7490534.
26. 3-Oxohexadecanoyl-[acp] => (3R)-3-Hydroxypalmitoyl-[acyl-carrier protein]. (3R)-3-Hydroxypalmitoyl-[acyl-carrier protein] + NADP+ <=> 3-Oxohexadecanoyl-[acp] + NADPH + H+ (R04543, EC 1.1.1.100). Catalysed by 3-oxoacyl-[acyl-carrier protein] reductase: 18108234, 7453591, 7460034, 7480928, 7489673, 7489674.
27. (3R)-3-Hydroxypalmitoyl-[acyl-carrier protein] => trans-Hexadec-2-enoyl-[acp]. (3R)-3-Hydroxypalmitoyl-[acyl-carrier protein] <=> trans-Hexadec-2-enoyl-[acp] + H2O (R04544, EC 4.2.1.59). Catalysed by 3-hydroxyacyl-[acyl-carrier-protein] dehydratase: 7461544.
28. trans-Hexadec-2-enoyl-[acp] => Hexadecanoyl-[acp]. Hexadecanoyl-[acp] + NAD+ <=> trans-Hexadec-2-enoyl-[acp] + NADH + H+ (R04969, EC 1.3.1.9). Catalysed by enoyl-[acyl-carrier protein] reductase I: 127905084, 7455770, 7461391, 7483981. Alternatively: Hexadecanoyl-[acp] + NADP+ <=> trans-Hexadec-2-enoyl-[acp] + NADPH + H+ (R04970, EC 1.3.1.10, 1.3.1.-). Catalysed by enoyl-[acyl-carrier protein] reductase I: 127905084, 7455770, 7461391, 7483981; mitochondrial enoyl-[acyl-carrier protein] reductase / trans-2-enoyl-CoA reductase: 18095021.

## beta-Oxidation (module M00087, complete in this genome)
1. Palmitoyl-CoA => trans-Hexadec-2-enoyl-CoA. Palmitoyl-CoA + FAD <=> trans-Hexadec-2-enoyl-CoA + FADH2 (R01279, EC 1.3.3.6, 1.3.8.7). Catalysed by acyl-CoA oxidase: 18094597, 18104557, 7466081, 7471639, 7477094, 7487328, 7490225, 7494609; acyl-CoA dehydrogenase: 18096529, 7496669.
2. trans-Hexadec-2-enoyl-CoA <=> (S)-3-Hydroxyhexadecanoyl-CoA. (S)-3-Hydroxyhexadecanoyl-CoA <=> trans-Hexadec-2-enoyl-CoA + H2O (R04738, EC 4.2.1.17). Catalysed by enoyl-CoA hydratase: 7485829, 7485897; enoyl-CoA hydratase/3-hydroxyacyl-CoA dehydrogenase: 18101815, 7475903, 7476291.
3. (S)-3-Hydroxyhexadecanoyl-CoA <=> 3-Oxopalmitoyl-CoA. (S)-3-Hydroxyhexadecanoyl-CoA + NAD+ <=> 3-Oxopalmitoyl-CoA + NADH + H+ (R04737, EC 1.1.1.211, 1.1.1.35). Catalysed by enoyl-CoA hydratase/3-hydroxyacyl-CoA dehydrogenase: 18101815, 7475903, 7476291.
4. 3-Oxopalmitoyl-CoA <=> Tetradecanoyl-CoA + Acetyl-CoA. Tetradecanoyl-CoA + Acetyl-CoA <=> CoA + 3-Oxopalmitoyl-CoA (R03991, EC 2.3.1.16). Catalysed by acetyl-CoA acyltransferase 1: 18094516, 7460522, 7481465.
5. Tetradecanoyl-CoA => trans-Tetradec-2-enoyl-CoA. Tetradecanoyl-CoA + FAD <=> trans-Tetradec-2-enoyl-CoA + FADH2 (R03990, EC 1.3.3.6, 1.3.8.7). Catalysed by acyl-CoA oxidase: 18094597, 18104557, 7466081, 7471639, 7477094, 7487328, 7490225, 7494609; acyl-CoA dehydrogenase: 18096529, 7496669.
6. trans-Tetradec-2-enoyl-CoA <=> (S)-3-Hydroxytetradecanoyl-CoA. (S)-3-Hydroxytetradecanoyl-CoA <=> trans-Tetradec-2-enoyl-CoA + H2O (R04740, EC 4.2.1.17). Catalysed by enoyl-CoA hydratase: 7485829, 7485897; enoyl-CoA hydratase/3-hydroxyacyl-CoA dehydrogenase: 18101815, 7475903, 7476291.
7. (S)-3-Hydroxytetradecanoyl-CoA <=> 3-Oxotetradecanoyl-CoA. (S)-3-Hydroxytetradecanoyl-CoA + NAD+ <=> 3-Oxotetradecanoyl-CoA + NADH (R04739, EC 1.1.1.211, 1.1.1.35). Catalysed by enoyl-CoA hydratase/3-hydroxyacyl-CoA dehydrogenase: 18101815, 7475903, 7476291.
8. 3-Oxotetradecanoyl-CoA <=> Lauroyl-CoA + Acetyl-CoA. Lauroyl-CoA + Acetyl-CoA <=> CoA + 3-Oxotetradecanoyl-CoA (R03858, EC 2.3.1.16). Catalysed by acetyl-CoA acyltransferase 1: 18094516, 7460522, 7481465.
9. Lauroyl-CoA => 2-trans-Dodecenoyl-CoA. Lauroyl-CoA + FAD <=> 2-trans-Dodecenoyl-CoA + FADH2 (R03857, EC 1.3.3.6, 1.3.8.7). Catalysed by acyl-CoA oxidase: 18094597, 18104557, 7466081, 7471639, 7477094, 7487328, 7490225, 7494609; acyl-CoA dehydrogenase: 18096529, 7496669.
10. 2-trans-Dodecenoyl-CoA <=> (S)-3-Hydroxydodecanoyl-CoA. (S)-3-Hydroxydodecanoyl-CoA <=> 2-trans-Dodecenoyl-CoA + H2O (R04170, EC 4.2.1.17). Catalysed by enoyl-CoA hydratase: 7485829, 7485897; enoyl-CoA hydratase/3-hydroxyacyl-CoA dehydrogenase: 18101815, 7475903, 7476291.
11. (S)-3-Hydroxydodecanoyl-CoA <=> 3-Oxododecanoyl-CoA. (S)-3-Hydroxydodecanoyl-CoA + NAD+ <=> 3-Oxododecanoyl-CoA + NADH + H+ (R04741, EC 1.1.1.211, 1.1.1.35). Catalysed by enoyl-CoA hydratase/3-hydroxyacyl-CoA dehydrogenase: 18101815, 7475903, 7476291.
12. 3-Oxododecanoyl-CoA <=> Decanoyl-CoA + Acetyl-CoA. Decanoyl-CoA + Acetyl-CoA <=> CoA + 3-Oxododecanoyl-CoA (R04742, EC 2.3.1.16). Catalysed by acetyl-CoA acyltransferase 1: 18094516, 7460522, 7481465.
13. Decanoyl-CoA => trans-Dec-2-enoyl-CoA. Decanoyl-CoA + FAD <=> trans-Dec-2-enoyl-CoA + FADH2 (R04754, EC 1.3.3.6, 1.3.8.7). Catalysed by acyl-CoA oxidase: 18094597, 18104557, 7466081, 7471639, 7477094, 7487328, 7490225, 7494609; acyl-CoA dehydrogenase: 18096529, 7496669.
14. trans-Dec-2-enoyl-CoA <=> (S)-Hydroxydecanoyl-CoA. (S)-Hydroxydecanoyl-CoA <=> trans-Dec-2-enoyl-CoA + H2O (R04744, EC 4.2.1.17). Catalysed by enoyl-CoA hydratase: 7485829, 7485897; enoyl-CoA hydratase/3-hydroxyacyl-CoA dehydrogenase: 18101815, 7475903, 7476291.
15. (S)-Hydroxydecanoyl-CoA <=> 3-Oxodecanoyl-CoA. (S)-Hydroxydecanoyl-CoA + NAD+ <=> 3-Oxodecanoyl-CoA + NADH + H+ (R04743, EC 1.1.1.211, 1.1.1.35). Catalysed by enoyl-CoA hydratase/3-hydroxyacyl-CoA dehydrogenase: 18101815, 7475903, 7476291.
16. 3-Oxodecanoyl-CoA <=> Octanoyl-CoA + Acetyl-CoA. Octanoyl-CoA + Acetyl-CoA <=> CoA + 3-Oxodecanoyl-CoA (R03778, EC 2.3.1.16). Catalysed by acetyl-CoA acyltransferase 1: 18094516, 7460522, 7481465.
17. Octanoyl-CoA => trans-Oct-2-enoyl-CoA. Octanoyl-CoA + FAD <=> trans-Oct-2-enoyl-CoA + FADH2 (R03777, EC 1.3.3.6, 1.3.8.7). Catalysed by acyl-CoA oxidase: 18094597, 18104557, 7466081, 7471639, 7477094, 7487328, 7490225, 7494609; acyl-CoA dehydrogenase: 18096529, 7496669.
18. trans-Oct-2-enoyl-CoA <=> (S)-3-Hydroxyoctanoyl-CoA. (S)-3-Hydroxyoctanoyl-CoA <=> trans-Oct-2-enoyl-CoA + H2O (R04746, EC 4.2.1.17). Catalysed by enoyl-CoA hydratase: 7485829, 7485897; enoyl-CoA hydratase/3-hydroxyacyl-CoA dehydrogenase: 18101815, 7475903, 7476291.
19. (S)-3-Hydroxyoctanoyl-CoA <=> 3-Oxooctanoyl-CoA. (S)-3-Hydroxyoctanoyl-CoA + NAD+ <=> 3-Oxooctanoyl-CoA + NADH + H+ (R04745, EC 1.1.1.211, 1.1.1.35). Catalysed by enoyl-CoA hydratase/3-hydroxyacyl-CoA dehydrogenase: 18101815, 7475903, 7476291.
20. 3-Oxooctanoyl-CoA <=> Hexanoyl-CoA + Acetyl-CoA. Hexanoyl-CoA + Acetyl-CoA <=> CoA + 3-Oxooctanoyl-CoA (R04747, EC 2.3.1.16). Catalysed by acetyl-CoA acyltransferase 1: 18094516, 7460522, 7481465.
21. Hexanoyl-CoA => trans-Hex-2-enoyl-CoA. Hexanoyl-CoA + FAD <=> trans-Hex-2-enoyl-CoA + FADH2 (R04751, EC 1.3.3.6, 1.3.8.7). Catalysed by acyl-CoA oxidase: 18094597, 18104557, 7466081, 7471639, 7477094, 7487328, 7490225, 7494609; acyl-CoA dehydrogenase: 18096529, 7496669.
22. trans-Hex-2-enoyl-CoA <=> (S)-Hydroxyhexanoyl-CoA. (S)-Hydroxyhexanoyl-CoA <=> trans-Hex-2-enoyl-CoA + H2O (R04749, EC 4.2.1.17). Catalysed by enoyl-CoA hydratase: 7485829, 7485897; enoyl-CoA hydratase/3-hydroxyacyl-CoA dehydrogenase: 18101815, 7475903, 7476291.
23. (S)-Hydroxyhexanoyl-CoA <=> 3-Oxohexanoyl-CoA. (S)-Hydroxyhexanoyl-CoA + NAD+ <=> 3-Oxohexanoyl-CoA + NADH + H+ (R04748, EC 1.1.1.211, 1.1.1.35). Catalysed by enoyl-CoA hydratase/3-hydroxyacyl-CoA dehydrogenase: 18101815, 7475903, 7476291.
24. 3-Oxohexanoyl-CoA <=> Butanoyl-CoA + Acetyl-CoA. Acetyl-CoA + Butanoyl-CoA <=> CoA + 3-Oxohexanoyl-CoA (R01177, EC 2.3.1.16, 2.3.1.9). Catalysed by acetyl-CoA C-acetyltransferase: 7458471, 7469336; acetyl-CoA acyltransferase 1: 18094516, 7460522, 7481465.
25. Butanoyl-CoA <=> Crotonoyl-CoA. Butanoyl-CoA + FAD <=> FADH2 + Crotonoyl-CoA (R01175, EC 1.3.3.6, 1.3.8.7). Catalysed by acyl-CoA oxidase: 18094597, 18104557, 7466081, 7471639, 7477094, 7487328, 7490225, 7494609; acyl-CoA dehydrogenase: 18096529, 7496669.
26. Crotonoyl-CoA <=> (S)-3-Hydroxybutanoyl-CoA. (S)-3-Hydroxybutanoyl-CoA <=> Crotonoyl-CoA + H2O (R03026, EC 4.2.1.17). Catalysed by enoyl-CoA hydratase: 7485829, 7485897; enoyl-CoA hydratase/3-hydroxyacyl-CoA dehydrogenase: 18101815, 7475903, 7476291.
27. (S)-3-Hydroxybutanoyl-CoA <=> Acetoacetyl-CoA. (S)-3-Hydroxybutanoyl-CoA + NAD+ <=> Acetoacetyl-CoA + NADH + H+ (R01975, EC 1.1.1.35). Catalysed by enoyl-CoA hydratase/3-hydroxyacyl-CoA dehydrogenase: 18101815, 7475903, 7476291.
28. Acetoacetyl-CoA <=> Acetyl-CoA. 2 Acetyl-CoA <=> CoA + Acetoacetyl-CoA (R00238, EC 2.3.1.16, 2.3.1.9). Catalysed by acetyl-CoA C-acetyltransferase: 7458471, 7469336; acetyl-CoA acyltransferase 1: 18094516, 7460522, 7481465.

## Fatty acid biosynthesis, initiation (module M00082, complete in this genome)
1. Acetyl-CoA => Malonyl-CoA. ATP + Acetyl-CoA + HCO3- <=> ADP + Orthophosphate + Malonyl-CoA (R00742, EC 6.4.1.2). Catalysed by acetyl-CoA carboxylase, biotin carboxylase subunit: 18107844, 7485516; acetyl-CoA carboxylase carboxyl transferase subunit alpha: 7464921, 7466043, 7487293; acetyl-CoA carboxylase carboxyl transferase subunit beta: 127904142, accD (4929679); acetyl-CoA carboxylase biotin carboxyl carrier protein: 7455212, 7480599, 7484569; acetyl-CoA carboxylase / biotin carboxylase 1: 7468912, 7495140.
2. Malonyl-CoA => Malonyl-[acyl-carrier protein]. Malonyl-CoA + Acyl-carrier protein <=> CoA + Malonyl-[acyl-carrier protein] (R01626, EC 2.3.1.39). Catalysed by [acyl-carrier-protein] S-malonyltransferase: 7478782.
3. From the substrate of step 1: Acetyl-CoA => Acetyl-[acyl-carrier protein]. Reaction R01624. No gene is listed for this step.
4. Acetyl-[acyl-carrier protein] + Malonyl-[acyl-carrier protein] => Acetoacetyl-[acp]. Reaction R04355 (18100296, 7458279, 7462999, 7465326, 7467069, 7483587, 7490534), as in step 1 of module M00083.
- Alternative to steps 3-4: Acetyl-CoA + Malonyl-[acyl-carrier protein] => Acetoacetyl-[acp]. Acetyl-CoA + Malonyl-[acyl-carrier protein] <=> Acetoacetyl-[acp] + CoA + CO2 (R10707, EC 2.3.1.180). Catalysed by 3-oxoacyl-[acyl-carrier-protein] synthase III: 18093992.

## beta-Oxidation, peroxisome, VLCFA (module M00861, partly present)
1. (6Z,9Z,12Z,15Z,18Z,21Z)-Tetracosahexaenoyl-CoA => (2E,6Z,9Z,12Z,15Z,18Z,21Z)-Tetracosaheptaenoyl-CoA. (6Z,9Z,12Z,15Z,18Z,21Z)-Tetracosahexaenoyl-CoA + Oxygen <=> (2E,6Z,9Z,12Z,15Z,18Z,21Z)-Tetracosaheptaenoyl-CoA + Hydrogen peroxide (R07934, EC 1.3.3.6). Catalysed by acyl-CoA oxidase: 18094597, 18104557, 7466081, 7471639, 7477094, 7487328, 7490225, 7494609.
2. (2E,6Z,9Z,12Z,15Z,18Z,21Z)-Tetracosaheptaenoyl-CoA => (3R,6Z,9Z,12Z,15Z,18Z,21Z)-3-Hydroxytetracosahexaenoyl-CoA. Reaction R07935. No gene is listed for this step.
3. (3R,6Z,9Z,12Z,15Z,18Z,21Z)-3-Hydroxytetracosahexaenoyl-CoA => (6Z,9Z,12Z,15Z,18Z,21Z)-3-Oxotetracosahexaenoyl-CoA. Reaction R07936. No gene is listed for this step.
4. (6Z,9Z,12Z,15Z,18Z,21Z)-3-Oxotetracosahexaenoyl-CoA => (4Z,7Z,10Z,13Z,16Z,19Z)-Docosahexaenoyl-CoA. (4Z,7Z,10Z,13Z,16Z,19Z)-Docosahexaenoyl-CoA + Acetyl-CoA <=> CoA + (6Z,9Z,12Z,15Z,18Z,21Z)-3-Oxotetracosahexaenoyl-CoA (R07937, EC 2.3.1.16). Catalysed by acetyl-CoA acyltransferase 1: 18094516, 7460522, 7481465.
5. New starting compound: (6Z,9Z,12Z,15Z,18Z)-Tetracosapentaenoyl-CoA => (2E,6Z,9Z,12Z,15Z,18Z)-Tetracosahexaenoyl-CoA. (6Z,9Z,12Z,15Z,18Z)-Tetracosapentaenoyl-CoA + Oxygen <=> (2E,6Z,9Z,12Z,15Z,18Z)-Tetracosahexaenoyl-CoA + Hydrogen peroxide (R07950, EC 1.3.3.6). Catalysed by acyl-CoA oxidase: 18094597, 18104557, 7466081, 7471639, 7477094, 7487328, 7490225, 7494609.
6. (2E,6Z,9Z,12Z,15Z,18Z)-Tetracosahexaenoyl-CoA => (3R,6Z,9Z,12Z,15Z,18Z)-3-Hydroxytetracosapentaenoyl-CoA. Reaction R07951. No gene is listed for this step.
7. (3R,6Z,9Z,12Z,15Z,18Z)-3-Hydroxytetracosapentaenoyl-CoA => (6Z,9Z,12Z,15Z,18Z)-3-Oxotetracosapentaenoyl-CoA. Reaction R07952. No gene is listed for this step.
8. (6Z,9Z,12Z,15Z,18Z)-3-Oxotetracosapentaenoyl-CoA => (4Z,7Z,10Z,13Z,16Z)-Docosapentaenoyl-CoA. (4Z,7Z,10Z,13Z,16Z)-Docosapentaenoyl-CoA + Acetyl-CoA <=> CoA + (6Z,9Z,12Z,15Z,18Z)-3-Oxotetracosapentaenoyl-CoA (R07953, EC 2.3.1.16). Catalysed by acetyl-CoA acyltransferase 1: 18094516, 7460522, 7481465.

## Further reactions
- trans-Hex-2-enoyl-CoA => Hexanoyl-CoA. trans-Hex-2-enoyl-CoA + NADPH + H+ <=> Hexanoyl-CoA + NADP+ (R06985, EC 1.3.1.38). Catalysed by mitochondrial enoyl-[acyl-carrier protein] reductase / trans-2-enoyl-CoA reductase: 18095021.
- trans-Oct-2-enoyl-CoA => Octanoyl-CoA. Octanoyl-CoA + NADP+ <=> trans-Oct-2-enoyl-CoA + NADPH + H+ (R03776, EC 1.3.1.38). Catalysed by mitochondrial enoyl-[acyl-carrier protein] reductase / trans-2-enoyl-CoA reductase: 18095021.
- trans-Dec-2-enoyl-CoA => Decanoyl-CoA. Decanoyl-CoA + NADP+ <=> trans-Dec-2-enoyl-CoA + NADPH + H+ (R04753, EC 1.3.1.38). Catalysed by mitochondrial enoyl-[acyl-carrier protein] reductase / trans-2-enoyl-CoA reductase: 18095021.
- 2-trans-Dodecenoyl-CoA => Lauroyl-CoA. Lauroyl-CoA + NADP+ <=> 2-trans-Dodecenoyl-CoA + NADPH + H+ (R03856, EC 1.3.1.38). Catalysed by mitochondrial enoyl-[acyl-carrier protein] reductase / trans-2-enoyl-CoA reductase: 18095021.
- trans-Tetradec-2-enoyl-CoA => Tetradecanoyl-CoA. Tetradecanoyl-CoA + NADP+ <=> trans-Tetradec-2-enoyl-CoA + NADPH + H+ (R03989, EC 1.3.1.38). Catalysed by mitochondrial enoyl-[acyl-carrier protein] reductase / trans-2-enoyl-CoA reductase: 18095021.
- trans-Hexadec-2-enoyl-CoA => Palmitoyl-CoA. Palmitoyl-CoA + NADP+ <=> trans-Hexadec-2-enoyl-CoA + NADPH + H+ (R01278, EC 1.3.1.38). Catalysed by mitochondrial enoyl-[acyl-carrier protein] reductase / trans-2-enoyl-CoA reductase: 18095021.
- Hexadecanoic acid => Palmitoyl-CoA. ATP + Hexadecanoic acid + CoA <=> AMP + Palmitoyl-CoA + Diphosphate (R01280, EC 6.2.1.3). Catalysed by long-chain-fatty-acid---CoA ligase: 18105364, 18107107, 7457504, 7459032, 7463156, 7469154, 7469339, 7472708, 7481419, 7481757, 7495829, 7497844.
- Hexadecanoyl-[acp] => Hexadecanoic acid. Hexadecanoyl-[acp] + H2O <=> Acyl-carrier protein + Hexadecanoic acid (R01706, EC 3.1.2.14). Catalysed by fatty acyl-ACP thioesterase B: 112327864, 7458749, 7463140, 7484691, 7484856, 7490983, 7490985.
- Hexadecanoyl-[acp] => 3-Oxostearoyl-[acp]. Hexadecanoyl-[acp] + Malonyl-[acyl-carrier protein] <=> 3-Oxostearoyl-[acp] + Acyl-carrier protein + CO2 (R07762, EC 2.3.1.179). Catalysed by 3-oxoacyl-[acyl-carrier-protein] synthase II: 18100296, 7458279, 7462999, 7465326, 7467069, 7483587, 7490534.
- 3-Oxostearoyl-[acp] => (3R)-3-Hydroxyoctadecanoyl-[acyl-carrier protein]. 3-Oxostearoyl-[acp] + NADPH + H+ <=> (3R)-3-Hydroxyoctadecanoyl-[acyl-carrier protein] + NADP+ (R07763, EC 1.1.1.100). Catalysed by 3-oxoacyl-[acyl-carrier protein] reductase: 18108234, 7453591, 7460034, 7480928, 7489673, 7489674.
- (3R)-3-Hydroxyoctadecanoyl-[acyl-carrier protein] => (2E)-Octadecenoyl-[acp]. (3R)-3-Hydroxyoctadecanoyl-[acyl-carrier protein] <=> (2E)-Octadecenoyl-[acp] + H2O (R07764, EC 2.3.1.-, 4.2.1.-). Catalysed by 3-hydroxyacyl-[acyl-carrier-protein] dehydratase: 7461544.
- (2E)-Octadecenoyl-[acp] => Octadecanoyl-[acyl-carrier protein]. (2E)-Octadecenoyl-[acp] + NADH + H+ <=> Octadecanoyl-[acyl-carrier protein] + NAD+ (R07765, EC 1.3.1.9). Catalysed by enoyl-[acyl-carrier protein] reductase I: 127905084, 7455770, 7461391, 7483981.
- Links Octadecanoyl-[acyl-carrier protein] and Oleoyl-[acyl-carrier protein]. Octadecanoyl-[acyl-carrier protein] + 2 Reduced ferredoxin + Oxygen + 2 H+ <=> Oleoyl-[acyl-carrier protein] + 2 Oxidized ferredoxin + 2 H2O (R03370, EC 1.14.19.2). Catalysed by acyl-[acyl-carrier protein] desaturase: 18096467, 18104593, 7464597, 7469201, 7472466, 7474396.
- Palmitoyl-CoA => Hexadecanoic acid. Palmitoyl-CoA + H2O <=> CoA + Hexadecanoic acid (R01274, EC 3.1.2.22). Catalysed by palmitoyl-protein thioesterase: 18094589, 7453914, 7461990.
- 3-Oxostearoyl-CoA => 3-Hydroxyoctadecanoyl-CoA. 3-Oxostearoyl-CoA + NADPH + H+ <=> 3-Hydroxyoctadecanoyl-CoA + NADP+ (R07759, EC 1.1.1.330). Catalysed by 17beta-estradiol 17-dehydrogenase / very-long-chain 3-oxoacyl-CoA reductase: 7477061, 7477062, 7477063, 7494801, 7494803.
- 3-Hydroxyoctadecanoyl-CoA => (2E)-Octadecenoyl-CoA. 3-Hydroxyoctadecanoyl-CoA <=> (2E)-Octadecenoyl-CoA + H2O (R07760, EC 4.2.1.134). Catalysed by very-long-chain (3R)-3-hydroxyacyl-CoA dehydratase: 7480190, 7485725.
- (2E)-Octadecenoyl-CoA => Stearoyl-CoA. (2E)-Octadecenoyl-CoA + NADPH + H+ <=> Stearoyl-CoA + NADP+ (R07761, EC 1.3.1.93). Catalysed by very-long-chain enoyl-CoA reductase: 7458148, 7467545.
- Links Oleoyl-CoA and Linoleoyl-CoA. Oleoyl-CoA + 2 Ferrocytochrome b5 + Oxygen + 2 H+ <=> Linoleoyl-CoA + 2 Ferricytochrome b5 + 2 H2O (R11043, EC 1.14.19.6). Catalysed by omega-6 fatty acid desaturase / acyl-lipid omega-6 desaturase (Delta-12 desaturase): 18094295, 7455763, 7479530, 7483979.
- Malonate => Malonyl-CoA. ATP + Malonate + CoA <=> AMP + Diphosphate + Malonyl-CoA (R12300, EC 6.2.1.76, 6.2.1.-). Catalysed by malonyl-CoA/methylmalonyl-CoA synthetase: 18094769.

## Modules complete in this genome
- beta-Oxidation, acyl-CoA synthesis (M00086)
- Fatty acid elongation in endoplasmic reticulum (M00415)
- Fatty acid biosynthesis, initiation (M00082)
- Fatty acid biosynthesis, elongation (M00083)
- beta-Oxidation (M00087)
